AGORA2 Haemophilus influenzae R2866: Drug metabolism
Organism: Haemophilus influenzae R2866
5 reactions and 2 genes.
Reactions are grouped by the subsystem they have in other AGORA2 strains.

1. Chloramphenicol Microbiota nitroreduction
   Chloramphenicol + H+ + NADPH ⇌ H2O + NADP+ + Nitrosochloramphenicol  (cytoplasm)
   Genes: 262728.5.1033.peg

2. Clonazepam Microbiota nitroreduction
   Clonazepam + 3 H+ + 3 NADPH ⇌ 7-Aminoclonazepam + 2 H2O + 3 NADP+  (cytoplasm)
   Genes: 262728.5.1033.peg

3. Cytosine Deaminase (5-Fluorocytosine)
   5-Fluorocytosine + H2O + H+ → 5-Fluorouracil + Ammonium  (cytoplasm)
   Genes: 262728.5.307.peg

4. Nitrazepam Microbiota nitroreduction
   3 H+ + 3 NADPH + Nitrazepam, Benzalin, Neozepam ⇌ 7-Amino Nitrozepam + 2 H2O + 3 NADP+  (cytoplasm)
   Genes: 262728.5.1033.peg

5. NAD(P) transhydrogenase, periplasmatic, EC 1.6.1.1
   2 H+ [periplasm] + NADH [cytoplasm] + NADP+ [cytoplasm] → 2 H+ [cytoplasm] + NAD+ [cytoplasm] + NADPH [cytoplasm]